KBase model GCF_000092205.1: Alanine, aspartate and glutamate metabolism
Organism: Desulfurivibrio alkaliphilus AHT 2
11 reactions and 18 genes.
The model file names no subsystems; reactions are grouped by the subsystem or pathway that their identifiers have in BiGG, VMH, KEGG or MetaCyc, so a group may be only a fragment of its pathway.

- H2O + O2 + L-Aspartate → NH3 + H2O2 + Oxaloacetate in the cytosol. L-Aspartic acid:oxygen oxidoreductase (deaminating) (EC 1.4.3.16, 1.4.3.2), encoded by DAAHT2_RS10355.
- 2-Oxoglutarate + L-Aspartate ⇌ L-Glutamate + Oxaloacetate in the cytosol. L-Aspartate:2-oxoglutarate aminotransferase (EC 2.6.1.1), encoded by DAAHT2_RS01820 and DAAHT2_RS00530 and DAAHT2_RS08420.
- L-Glutamine + D-fructose-6-phosphate ⇌ L-Glutamate + D-Glucosamine phosphate in the cytosol. L-glutamine:D-fructose-6-phosphate isomerase (deaminating) (EC 2.6.1.16), encoded by DAAHT2_RS12035.
- ATP + NH3 + L-Glutamate → ADP + Phosphate + L-Glutamine + H+ in the cytosol. L-Glutamate:ammonia ligase (ADP-forming) (EC 6.3.1.2), encoded by DAAHT2_RS00905.
- H2O + ATP + L-Aspartate + L-Glutamine → PPi + AMP + L-Glutamate + 2 H+ + L-Asparagine in the cytosol. L-aspartate:L-glutamine amido-ligase (AMP-forming) (EC 6.3.5.4), encoded by DAAHT2_RS00990 and DAAHT2_RS08930 and DAAHT2_RS12575.
- H2O + NADP + L-Glutamate ⇌ NADPH + NH3 + 2-Oxoglutarate + H+ in the cytosol. L-Glutamate:NADP+ oxidoreductase (deaminating) (EC 1.4.1.3, 1.4.1.4), encoded by DAAHT2_RS00670.
- NADP + 2 L-Glutamate ⇌ NADPH + 2-Oxoglutarate + L-Glutamine + H+ in the cytosol. L-Glutamate:NADP+ oxidoreductase (transaminating) (EC 1.4.1.13), encoded by DAAHT2_RS13300 and DAAHT2_RS09610 and DAAHT2_RS00660 and DAAHT2_RS00650.
- H2O + L-Glutamine → NH3 + L-Glutamate in the cytosol. L-Glutamine amidohydrolase (EC 3.5.1.2, 3.5.1.38, 6.3.5.4), encoded by DAAHT2_RS09855 and DAAHT2_RS13055.
- ATP + L-Aspartate + Citrulline ⇌ PPi + AMP + 2 H+ + L-Argininosuccinate in the cytosol. L-Citrulline:L-aspartate ligase (AMP-forming) (EC 6.3.4.5), encoded by DAAHT2_RS11225.
- L-Argininosuccinate ⇌ L-Arginine + Fumarate in the cytosol. 2-(Nomega-L-arginino)succinate arginine-lyase (fumarate-forming) (EC 4.3.2.1), encoded by DAAHT2_RS11230.
- NADH + NH3 + Pyruvate + H+ → H2O + NAD + L-Alanine in the cytosol. L-Alanine:NAD+ oxidoreductase (deaminating) (EC 1.4.1.1), no gene assigned.

Genes: DAAHT2_RS10355, DAAHT2_RS00990, DAAHT2_RS08930, DAAHT2_RS12575, DAAHT2_RS11230, DAAHT2_RS12035, DAAHT2_RS00905, DAAHT2_RS09855, DAAHT2_RS13055, DAAHT2_RS00670, DAAHT2_RS01820, DAAHT2_RS00530, DAAHT2_RS08420, DAAHT2_RS11225, DAAHT2_RS13300, DAAHT2_RS09610, DAAHT2_RS00660, DAAHT2_RS00650